One subsystem of Fatty acid oxidation (yun-vis/bionetdata), a genome-scale metabolic model of an organism or community that the file does not name: 3 reactions.
The model file names no subsystems; reactions are grouped by the subsystem or pathway that their identifiers have in BiGG, VMH, KEGG or MetaCyc, so a group may be only a fragment of its pathway.

reaction | equation | compartment | EC | gene rule | PMID
acetyl-CoA carboxylase | atp[c] + hco3[c] + accoa[c] → adp[c] + h[c] + pi[c] + malcoa[c] | several | 6.4.1.2 | - | -
Malonyl-CoA-ACP transacylase | malcoa[c] + ACP[c] ⇌ coa[c] + malACP[c] | several | 2.3.1.-, 2.3.1.0, 2.3.1.39 | - | -
Acetyl-CoA ACP transacylase | accoa[c] + ACP[c] ⇌ coa[c] + acACP[c] | several | 2.3.1.-, 2.3.1.179, 2.3.1.180 | - | -

Subsystem: Membrane Lipid Metabolism